Galactolipids metabolism in an organism or community that the file does not name
Subsystem of ModelinRefCondition_dgdg184_6_9_12_15_c (bgoli/cbmpy-dev), a genome-scale metabolic model of an organism or community that the file does not name. It holds 23 reactions.
The model file names no subsystems; reactions are grouped by the subsystem or pathway that their identifiers have in BiGG, VMH, KEGG or MetaCyc, so a group may be only a fragment of its pathway.

reaction | equation | compartment | EC | gene rule | PMID
PAPA183_6_9_12: Phosphatidate phosphatase (n-C18_3) | H2O + 1,2-dioctadec-6-9-12-trienoyl-sn-glycerol 3-phosphate => Phosphate + 1,2-Diacyl-sn-glycerol (dioctadec-6-9-12-trienoyl, n-C18_3) | cytosol | - | - | -
MGDG183_6_9_12: UDPgalactose_1,2-diacylglycerol 3-beta-D-galactosyltransferase (n-C18_3) | UDPgalactose + 1,2-Diacyl-sn-glycerol (dioctadec-6-9-12-trienoyl, n-C18_3) => H+ + UDP + 1,2-Diacyl-3-beta-D-galactosyl-sn-glycerol (n-C18_3) | cytosol | - | - | -
DGDG183_6_9_12: digalactosyldiacylglycerol synthase (n-C18_3) | UDPgalactose + 1,2-Diacyl-3-beta-D-galactosyl-sn-glycerol (n-C18_3) => UDP + Digalactosyl-diacylglycerol(n-C18_3) | cytosol | - | - | -
PAPA181_9: Phosphatidate phosphatase (n-C18_1) | H2O + 1,2-dioctadec-9-enoyl-sn-glycerol 3-phosphate => Phosphate + 1,2-Diacyl-sn-glycerol (dioctadec-9-enoyl, n-C18_1) | cytosol | - | - | -
MGDG181_9: UDPgalactose_1,2-diacylglycerol 3-beta-D-galactosyltransferase (n-C18_1) | UDPgalactose + 1,2-Diacyl-sn-glycerol (dioctadec-9-enoyl, n-C18_1) => H+ + UDP + 1,2-Diacyl-3-beta-D-galactosyl-sn-glycerol (n-C18_1) | cytosol | - | - | -
DGDG181_9: digalactosyldiacylglycerol synthase (n-C18_1) | UDPgalactose + 1,2-Diacyl-3-beta-D-galactosyl-sn-glycerol (n-C18_1) => UDP + Digalactosyl-diacylglycerol(n-C18_1) | cytosol | - | - | -
PAPA184_6_9_12_15: Phosphatidate phosphatase (n-C18_4) | H2O + 1,2-dioctadec-6-9-12-15-tetraenoyl-sn-glycerol 3-phosphate => Phosphate + 1,2-Diacyl-sn-glycerol (dioctadec-6-9-12-15-tetraenoyl, n-C18_4) | cytosol | - | - | -
MGDG184_6_9_12_15: UDPgalactose_1,2-diacylglycerol 3-beta-D-galactosyltransferase (n-C18_4) | UDPgalactose + 1,2-Diacyl-sn-glycerol (dioctadec-6-9-12-15-tetraenoyl, n-C18_4) => H+ + UDP + 1,2-Diacyl-3-beta-D-galactosyl-sn-glycerol (n-C18_4) | cytosol | - | - | -
DGDG184_6_9_12_15: digalactosyldiacylglycerol synthase (n-C18_4) | UDPgalactose + 1,2-Diacyl-3-beta-D-galactosyl-sn-glycerol (n-C18_4) => UDP + Digalactosyl-diacylglycerol(n-C18_4) | cytosol | - | - | -
PAPA182_9_12: Phosphatidate phosphatase (n-C18_2) | H2O + 1,2-dioctadec-9-12-dienoyl-sn-glycerol 3-phosphate => Phosphate + 1,2-Diacyl-sn-glycerol (dioctadec-9-12-dienoyl, n-C18_2) | cytosol | - | - | -
MGDG182_9_12: UDPgalactose_1,2-diacylglycerol 3-beta-D-galactosyltransferase (n-C18_2) | UDPgalactose + 1,2-Diacyl-sn-glycerol (dioctadec-9-12-dienoyl, n-C18_2) => H+ + UDP + 1,2-Diacyl-3-beta-D-galactosyl-sn-glycerol (n-C18_2) | cytosol | - | - | -
DGDG182_9_12: digalactosyldiacylglycerol synthase (n-C18_2) | UDPgalactose + 1,2-Diacyl-3-beta-D-galactosyl-sn-glycerol (n-C18_2) => UDP + Digalactosyl-diacylglycerol(n-C18_2) | cytosol | - | - | -
MGDG160: UDPgalactose_1,2-diacylglycerol 3-beta-D-galactosyltransferase (n-C16_0) | UDPgalactose + 1,2-Diacyl-sn-glycerol (dihexadecanoyl, n-C16_0) => H+ + 1,2-Diacyl-3-beta-D-galactosyl-sn-glycerol (n-C16) + UDP | cytosol | - | - | -
DGDG160: digalactosyldiacylglycerol synthase (n-C16_0) | UDPgalactose + 1,2-Diacyl-3-beta-D-galactosyl-sn-glycerol (n-C16) => Digalactosyl-diacylglycerol(n-C16) + UDP | cytosol | - | - | -
MGDG161: UDPgalactose_1,2-diacylglycerol 3-beta-D-galactosyltransferase (n-C16_1) | UDPgalactose + 1,2-Diacyl-sn-glycerol (dihexadec-9-enoyl, n-C16_1) => H+ + UDP + 1,2-Diacyl-3-beta-D-galactosyl-sn-glycerol (n-C16_1) | cytosol | - | - | -
DGDG161: digalactosyldiacylglycerol synthase (n-C16_1) | UDPgalactose + 1,2-Diacyl-3-beta-D-galactosyl-sn-glycerol (n-C16_1) => UDP + Digalactosyl-diacylglycerol(n-C16_1) | cytosol | - | - | -
MGDG181: UDPgalactose_1,2-diacylglycerol 3-beta-D-galactosyltransferase (n-C18_1) | UDPgalactose + 1,2-Diacyl-sn-glycerol (dioctadec-11-enoyl, n-C18_1) => H+ + UDP + 1,2-Diacyl-3-beta-D-galactosyl-sn-glycerol (n-C18_1) | cytosol | - | - | -
DGDG181: digalactosyldiacylglycerol synthase (n-C18_1) | UDPgalactose + 1,2-Diacyl-3-beta-D-galactosyl-sn-glycerol (n-C18_1) => UDP + Digalactosyl-diacylglycerol(n-C18_1) | cytosol | - | - | -
MGDG180: UDPgalactose_1,2-diacylglycerol 3-beta-D-galactosyltransferase (n-C18_0) | UDPgalactose + 1,2-Diacyl-sn-glycerol (dioctadecanoyl, n-C18_0) => H+ + UDP + 1,2-Diacyl-3-beta-D-galactosyl-sn-glycerol (n-C18_0) | cytosol | - | - | -
DGDG180: digalactosyldiacylglycerol synthase (n-C18_0) | UDPgalactose + 1,2-Diacyl-3-beta-D-galactosyl-sn-glycerol (n-C18_0) => UDP + Digalactosyl-diacylglycerol(n-C18_0) | cytosol | - | - | -
PAPA183_9_12_15: Phosphatidate phosphatase (n-C18_3) | H2O + 1,2-dioctadec-9-12-15-trienoyl-sn-glycerol 3-phosphate => Phosphate + 1,2-Diacyl-sn-glycerol (dioctadec-9-12-15-trienoyl, n-C18_3) | cytosol | - | - | -
MGDG183_9_12_15: UDPgalactose_1,2-diacylglycerol 3-beta-D-galactosyltransferase (n-C18_3) | UDPgalactose + 1,2-Diacyl-sn-glycerol (dioctadec-9-12-15-trienoyl, n-C18_3) => H+ + UDP + 1,2-Diacyl-3-beta-D-galactosyl-sn-glycerol (n-C18_3) | cytosol | - | - | -
DGDG183_9_12_15: digalactosyldiacylglycerol synthase (n-C18_3) | UDPgalactose + 1,2-Diacyl-3-beta-D-galactosyl-sn-glycerol (n-C18_3) => UDP + Digalactosyl-diacylglycerol(n-C18_3) | cytosol | - | - | -